# Nucleotide metabolism - Flagellimonas lutaonensis
KEGG pathway mlt01232
Organism: Flagellimonas lutaonensis (Prokaryotes > Bacteria > Bacteroidota > Flagellimonas)
Derived from the reference map by orthology, which does not show that the pathway is active here.
Class: Pathway map

Deoxyribonucleotide biosynthesis, ADP/GDP/CDP/UDP => dATP/dGTP/dCTP/dUTP (module M00053, complete in this genome):
Step 1: ADP => dADP. dADP + Thioredoxin disulfide + H2O <=> Thioredoxin + ADP (R02017, EC 1.17.4.1). Catalysed by ribonucleoside-diphosphate reductase alpha chain: VC82_1224, VC82_1543; ribonucleoside-diphosphate reductase beta chain: VC82_1541.
Step 2: dADP <=> dATP. ATP + dADP <=> ADP + dATP (R01137, EC 2.7.4.6). Catalysed by nucleoside-diphosphate kinase: VC82_266.
Step 3: New starting compound: GDP => dGDP. dGDP + Thioredoxin disulfide + H2O <=> GDP + Thioredoxin (R02019, EC 1.17.4.1). Catalysed by ribonucleoside-diphosphate reductase alpha chain: VC82_1224, VC82_1543; ribonucleoside-diphosphate reductase beta chain: VC82_1541.
Step 4: dGDP <=> dGTP. ATP + dGDP <=> ADP + dGTP (R01857, EC 2.7.4.6). Catalysed by nucleoside-diphosphate kinase: VC82_266.
Step 5: New starting compound: CDP => dCDP. dCDP + Thioredoxin disulfide + H2O <=> Thioredoxin + CDP (R02024, EC 1.17.4.1). Catalysed by ribonucleoside-diphosphate reductase alpha chain: VC82_1224, VC82_1543; ribonucleoside-diphosphate reductase beta chain: VC82_1541.
Step 6: dCDP <=> dCTP. ATP + dCDP <=> ADP + dCTP (R02326, EC 2.7.4.6). Catalysed by nucleoside-diphosphate kinase: VC82_266.
Step 7: New starting compound: UDP <=> dUDP. dUDP + Thioredoxin disulfide + H2O <=> Thioredoxin + UDP (R02018, EC 1.17.4.1). Catalysed by ribonucleoside-diphosphate reductase alpha chain: VC82_1224, VC82_1543; ribonucleoside-diphosphate reductase beta chain: VC82_1541.
Step 8: dUDP <=> dUTP. ATP + dUDP <=> ADP + dUTP (R02331, EC 2.7.4.6). Catalysed by nucleoside-diphosphate kinase: VC82_266.

Guanine ribonucleotide biosynthesis, IMP => GDP,GTP (module M00050, complete in this genome):
Step 1: IMP => Xanthosine 5'-phosphate. IMP + NAD+ + H2O <=> Xanthosine 5'-phosphate + NADH + H+ (R01130, EC 1.1.1.205). Catalysed by IMP dehydrogenase: VC82_447.
Step 2: Xanthosine 5'-phosphate => GMP. ATP + Xanthosine 5'-phosphate + Ammonia <=> AMP + Diphosphate + GMP (R01230, EC 6.3.5.2). Catalysed by GMP synthase (glutamine-hydrolysing): VC82_2396. Alternatively: ATP + Xanthosine 5'-phosphate + L-Glutamine + H2O <=> AMP + Diphosphate + GMP + L-Glutamate (R01231, EC 6.3.5.2). Catalysed by GMP synthase (glutamine-hydrolysing): VC82_2396.
Step 3: GMP <=> GDP. ATP + GMP <=> ADP + GDP (R00332, EC 2.7.4.8). Catalysed by guanylate kinase: VC82_1558.
Step 4: GDP <=> GTP. ATP + GDP <=> ADP + GTP (R00330, EC 2.7.4.6). Catalysed by nucleoside-diphosphate kinase: VC82_266.

Pyrimidine ribonucleotide biosynthesis, UMP => UDP/UTP,CDP/CTP (module M00052, complete in this genome):
Step 1: UMP <=> UDP. ATP + UMP <=> ADP + UDP (R00158, EC 2.7.4.22). Catalysed by uridylate kinase: VC82_1899.
Step 2: UDP <=> UTP. ATP + UDP <=> ADP + UTP (R00156, EC 2.7.4.6). Catalysed by nucleoside-diphosphate kinase: VC82_266.
Step 3: UTP => CTP. ATP + UTP + Ammonia <=> ADP + Orthophosphate + CTP (R00571, EC 6.3.4.2). Catalysed by CTP synthase: VC82_2387. Alternatively: ATP + UTP + L-Glutamine + H2O <=> ADP + Orthophosphate + CTP + L-Glutamate (R00573, EC 6.3.4.2). Catalysed by CTP synthase: VC82_2387.
Step 4: CTP <=> CDP. ATP + CDP <=> ADP + CTP (R00570, EC 2.7.4.6). Catalysed by nucleoside-diphosphate kinase: VC82_266.

Adenine ribonucleotide biosynthesis, IMP => ADP,ATP (module M00049, complete in this genome):
Step 1: IMP => N6-(1,2-Dicarboxyethyl)-AMP. GTP + IMP + L-Aspartate <=> GDP + Orthophosphate + N6-(1,2-Dicarboxyethyl)-AMP (R01135, EC 6.3.4.4). Catalysed by adenylosuccinate synthase: VC82_279.
Step 2: N6-(1,2-Dicarboxyethyl)-AMP => AMP. N6-(1,2-Dicarboxyethyl)-AMP <=> Fumarate + AMP (R01083, EC 4.3.2.2). Catalysed by adenylosuccinate lyase: VC82_50.
Step 3: AMP <=> ADP. ATP + AMP <=> 2 ADP (R00127, EC 2.7.4.3). Catalysed by adenylate kinase: VC82_801.
Step 4: ADP <=> ATP. ATP + NDP <=> ADP + Nucleoside triphosphate (R00331, EC 2.7.4.6). Catalysed by nucleoside-diphosphate kinase: VC82_266.

Pyrimidine deoxyribonucleotide biosynthesis, UDP => dTTP (module M00938, partly present):
Step 1: UDP <=> dUDP. Reaction R02018 (VC82_1224, VC82_1543, VC82_1541), as in step 7 of module M00053.
Step 2: dUDP <=> dUTP. Reaction R02331 (VC82_266), as in step 8 of module M00053.
Step 3: dUTP => dUMP. dUTP + H2O <=> dUMP + Diphosphate (R02100, EC 3.6.1.23). Catalysed by dUTP diphosphatase: VC82_1409.
Step 4: dUMP => dTMP. dUMP + 5,10-Methylenetetrahydrofolate <=> Dihydrofolate + dTMP (R02101, EC 2.1.1.45). Catalysed by thymidylate synthase: VC82_2024.
Step 5: dTMP => dTDP. Reaction R02094. No gene is listed for this step.
Step 6: dTDP <=> dTTP. ATP + dTDP <=> ADP + dTTP (R02093, EC 2.7.4.6). Catalysed by nucleoside-diphosphate kinase: VC82_266.

Guanine ribonucleotide degradation, GMP => Urate (module M00959, partly present):
Step 1: GMP => Guanosine. GMP + H2O <=> Guanosine + Orthophosphate (R01227, EC 3.1.3.5). Catalysed by 5'/3'-nucleotidase: VC82_977.
Step 2: Guanosine <=> Guanine. Guanosine + Orthophosphate <=> Guanine + alpha-D-Ribose 1-phosphate (R02147, EC 2.4.2.1). Catalysed by purine-nucleoside phosphorylase: VC82_999; purine-nucleoside phosphorylase: VC82_2891, VC82_571.
Step 3: Guanine => Xanthine. Reaction R01676. No gene is listed for this step.
Step 4: Xanthine => Urate. Reaction R02103 or R02107. No gene is listed for this step.

Further reactions:
IMP => Inosine. IMP + H2O <=> Inosine + Orthophosphate (R01126, EC 3.1.3.5). Catalysed by 5'/3'-nucleotidase: VC82_977.
AMP => Adenosine. AMP + H2O <=> Adenosine + Orthophosphate (R00183, EC 3.1.3.5). Catalysed by 5'/3'-nucleotidase: VC82_977.
Inosine <=> Hypoxanthine. Inosine + Orthophosphate <=> Hypoxanthine + alpha-D-Ribose 1-phosphate (R01863, EC 2.4.2.1). Catalysed by purine-nucleoside phosphorylase: VC82_999; purine-nucleoside phosphorylase: VC82_2891, VC82_571.
Adenine <=> AMP. AMP + Diphosphate <=> Adenine + 5-Phospho-alpha-D-ribose 1-diphosphate (R00190, EC 2.4.2.7). Catalysed by adenine phosphoribosyltransferase: VC82_531.
dGTP => Deoxyguanosine. dGTP + H2O <=> Deoxyguanosine + Triphosphate (R01856, EC 3.1.5.1). Catalysed by dGTPase: VC82_1566.
dGMP => Deoxyguanosine. dGMP + H2O <=> Deoxyguanosine + Orthophosphate (R01968, EC 3.1.3.5). Catalysed by 5'/3'-nucleotidase: VC82_977.
Deoxyguanosine <=> Guanine. Deoxyguanosine + Orthophosphate <=> Guanine + 2-Deoxy-D-ribose 1-phosphate (R01969, EC 2.4.2.1). Catalysed by purine-nucleoside phosphorylase: VC82_999; purine-nucleoside phosphorylase: VC82_2891, VC82_571.
dGMP <=> dGDP. ATP + dGMP <=> ADP + dGDP (R02090, EC 2.7.4.8). Catalysed by guanylate kinase: VC82_1558.
Uracil => UMP. UMP + Diphosphate <=> Uracil + 5-Phospho-alpha-D-ribose 1-diphosphate (R00966, EC 2.4.2.9). Catalysed by pyrimidine operon attenuation protein / uracil phosphoribosyltransferase: VC82_2354, VC82_319.
UMP => Uridine. UMP + H2O <=> Uridine + Orthophosphate (R00963, EC 3.1.3.5). Catalysed by 5'/3'-nucleotidase: VC82_977.
Uridine => UMP. ATP + Uridine <=> ADP + UMP (R00964, EC 2.7.1.48). Catalysed by uridine kinase: VC82_245.
Uridine => UMP. GTP + Uridine <=> GDP + UMP (R00968, EC 2.7.1.48). Catalysed by uridine kinase: VC82_245.
Uridine <=> Uracil. Uridine + Orthophosphate <=> Uracil + alpha-D-Ribose 1-phosphate (R01876, EC 2.4.2.3). Catalysed by uridine phosphorylase: VC82_2851.
CMP => Cytidine. CMP + H2O <=> Cytidine + Orthophosphate (R00511, EC 3.1.3.5). Catalysed by 5'/3'-nucleotidase: VC82_977.
Cytidine => CMP. ATP + Cytidine <=> ADP + CMP (R00513, EC 2.7.1.48). Catalysed by uridine kinase: VC82_245.
CMP <=> CDP. ATP + CMP <=> ADP + CDP (R00512, EC 2.7.4.25). Catalysed by CMP/dCMP kinase: VC82_322.
Cytidine => CMP. GTP + Cytidine <=> GDP + CMP (R00517, EC 2.7.1.48). Catalysed by uridine kinase: VC82_245.
Cytidine => Uridine. Cytidine + H2O <=> Uridine + Ammonia (R01878, EC 3.5.4.5). Catalysed by cytidine deaminase: VC82_826.
dCMP => dUMP. dCMP + H2O <=> dUMP + Ammonia (R01663, EC 3.5.4.12). Catalysed by dCMP deaminase: VC82_1527.
dUMP => Deoxyuridine. dUMP + H2O <=> Deoxyuridine + Orthophosphate (R02102, EC 3.1.3.5). Catalysed by 5'/3'-nucleotidase: VC82_977.
Deoxyuridine => dUMP. ATP + Deoxyuridine <=> ADP + dUMP (R02099, EC 2.7.1.21). Catalysed by thymidine kinase: VC82_1279.
dCMP => Deoxycytidine. dCMP + H2O <=> Deoxycytidine + Orthophosphate (R01664, EC 3.1.3.5). Catalysed by 5'/3'-nucleotidase: VC82_977.
Deoxycytidine => dCMP. ATP + Deoxycytidine <=> ADP + dCMP (R01666, EC 2.7.1.74). Catalysed by deoxyadenosine/deoxycytidine kinase: VC82_2042.
dCMP <=> dCDP. ATP + dCMP <=> ADP + dCDP (R01665, EC 2.7.4.25). Catalysed by CMP/dCMP kinase: VC82_322.
Deoxycytidine => Deoxyuridine. Deoxycytidine + H2O <=> Deoxyuridine + Ammonia (R02485, EC 3.5.4.5). Catalysed by cytidine deaminase: VC82_826.
dTMP => Thymidine. dTMP + H2O <=> Thymidine + Orthophosphate (R01569, EC 3.1.3.5). Catalysed by 5'/3'-nucleotidase: VC82_977.
Thymidine => dTMP. ATP + Thymidine <=> ADP + dTMP (R01567, EC 2.7.1.21). Catalysed by thymidine kinase: VC82_1279.
dTTP => dTMP. dTTP + H2O <=> dTMP + Diphosphate (R11323, EC 3.6.1.-). Catalysed by nucleoside triphosphate pyrophosphatase: VC82_2596.
Adenosine <=> AMP. ATP + Adenosine <=> ADP + AMP (R00185, EC 2.7.1.20). Catalysed by adenosine kinase: VC82_2958.
Adenosine <=> Adenine. Adenosine + Orthophosphate <=> Adenine + alpha-D-Ribose 1-phosphate (R01561, EC 2.4.2.1). Catalysed by purine-nucleoside phosphorylase: VC82_999; purine-nucleoside phosphorylase: VC82_2891, VC82_571.
Xanthosine 5'-phosphate => Xanthosine. Xanthosine 5'-phosphate + H2O <=> Xanthosine + Orthophosphate (R02719, EC 3.1.3.5). Catalysed by 5'/3'-nucleotidase: VC82_977.
Xanthosine <=> Xanthine. Xanthosine + Orthophosphate <=> Xanthine + alpha-D-Ribose 1-phosphate (R02297, EC 2.4.2.1). Catalysed by purine-nucleoside phosphorylase: VC82_999; purine-nucleoside phosphorylase: VC82_2891, VC82_571.
UTP => UMP. UTP + H2O <=> UMP + Diphosphate (R00662, EC 3.6.1.-). Catalysed by nucleoside triphosphate pyrophosphatase: VC82_2596.
CTP => CMP. CTP + H2O <=> CMP + Diphosphate (R00515, EC 3.6.1.-). Catalysed by nucleoside triphosphate pyrophosphatase: VC82_2596.
XTP => Xanthosine 5'-phosphate. XTP + H2O <=> Xanthosine 5'-phosphate + Diphosphate (R02720, EC 3.6.1.66). Catalysed by XTP/dITP diphosphohydrolase: VC82_39.
dIDP <=> dITP. ATP + dIDP <=> ADP + dITP (R03530, EC 2.7.4.6). Catalysed by nucleoside-diphosphate kinase: VC82_266.
dITP => 2'-Deoxyinosine 5'-phosphate. dITP + H2O <=> 2'-Deoxyinosine 5'-phosphate + Diphosphate (R03531, EC 3.6.1.66). Catalysed by XTP/dITP diphosphohydrolase: VC82_39.
2'-Deoxyinosine 5'-phosphate => Deoxyinosine. 2'-Deoxyinosine 5'-phosphate + H2O <=> Deoxyinosine + Orthophosphate (R12958, EC 3.1.3.5). Catalysed by 5'/3'-nucleotidase: VC82_977.
Deoxyinosine <=> Hypoxanthine. Deoxyinosine + Orthophosphate <=> Hypoxanthine + 2-Deoxy-D-ribose 1-phosphate (R02748, EC 2.4.2.1). Catalysed by purine-nucleoside phosphorylase: VC82_999; purine-nucleoside phosphorylase: VC82_2891, VC82_571.
IDP <=> ITP. ATP + IDP <=> ADP + ITP (R00722, EC 2.7.4.6). Catalysed by nucleoside-diphosphate kinase: VC82_266.
dAMP <=> dADP. ATP + dAMP <=> ADP + dADP (R01547, EC 2.7.4.3). Catalysed by adenylate kinase: VC82_801.
dAMP => Deoxyadenosine. dAMP + H2O <=> Deoxyadenosine + Orthophosphate (R02088, EC 3.1.3.5). Catalysed by 5'/3'-nucleotidase: VC82_977.
Deoxyadenosine => dAMP. ATP + Deoxyadenosine <=> ADP + dAMP (R02089, EC 2.7.1.76). Catalysed by deoxyadenosine/deoxycytidine kinase: VC82_2042.
Deoxyadenosine <=> Adenine. Deoxyadenosine + Orthophosphate <=> Adenine + 2-Deoxy-D-ribose 1-phosphate (R02557, EC 2.4.2.1). Catalysed by purine-nucleoside phosphorylase: VC82_999; purine-nucleoside phosphorylase: VC82_2891, VC82_571.

Modules complete in this genome:
Adenine ribonucleotide biosynthesis, IMP => ADP,ATP (M00049)
Guanine ribonucleotide biosynthesis, IMP => GDP,GTP (M00050)
Pyrimidine ribonucleotide biosynthesis, UMP => UDP/UTP,CDP/CTP (M00052)
Deoxyribonucleotide biosynthesis, ADP/GDP/CDP/UDP => dATP/dGTP/dCTP/dUTP (M00053)
